Pantothenate and CoA metabolism in Saccharomyces cerevisiae S288C
Subsystem of iFF708 (Sophlechim/Modelagem-in-silico-de-plataformas-microbianas-em-escala-gen-mica), a genome-scale metabolic model of Saccharomyces cerevisiae S288C. It holds 18 reactions and 9 genes.

reaction | equation | compartment | EC | gene rule | PMID
3-methyl-2-oxobutanoate hydroxymethyltransferase | 5,10-methylenetetrahydrofolate_C20H23N7O6 + 3-methyl-2-oxobutanoate_C5H8O3 => 2-dehydropantoate_C6H10O4 + tetrahydrofolate_C19H23N7O6 | cytosol | 2.1.2.11 | ECM31 [YBR176W] | -
2-dehydropantoate 2-reductase | NADPH_C21H30N7O17P3 + 2-dehydropantoate_C6H10O4 => NADP(+)_C21H28N7O17P3 + (R)-pantoate_C6H12O4 | cytosol | 1.1.1.169 | PAN5 [YHR063C] | -
Pantoate--beta-alanine ligase | (R)-pantoate_C6H12O4 + ATP_C10H16N5O13P3 + beta-alanine_C3H7NO2 => diphosphate_H4O7P2 + (R)-pantothenate_C9H17NO5 + AMP_C10H14N5O7P | cytosol | 6.3.2.1 | PAN6 [YIL145C] | -
Pantothenate kinase | (R)-pantothenate_C9H17NO5 + ATP_C10H16N5O13P3 => (R)-4'-phosphopantothenate_C9H18NO8P + ADP_C10H15N5O10P2 | cytosol | 2.7.1.33 | CAB1 [YDR531W] | -
Dethiobiotin synthetase | 7,8-diaminononanoate_C9H20N2O2 + ATP_C10H16N5O13P3 + CO2_CO2 <=> dethiobiotin_C10H18N2O3 + phosphate_H3O4P + ADP_C10H15N5O10P2 | cytosol | 6.3.3.3 | BIO4 [YNR057C] | -
Biotin synthase | dethiobiotin_C10H18N2O3 + H2S_H2S + 2 NAD(+)_C21H27N7O14P2 + ATP_C10H16N5O13P3 <=> diphosphate_H4O7P2 + 2 NADH_C21H29N7O14P2 + AMP_C10H14N5O7P + biotin_C10H16N2O3S | cytosol | 2.8.1.6 | BIO2 [YGR286C] | -
Phosphopantothenate-cysteine ligase | CTP_C9H16N3O14P3 + (R)-4'-phosphopantothenate_C9H18NO8P + L-cysteine_C3H7NO2S => N-((R)-4'-phosphopantothenoyl)-L-cysteine_C12H23N2O8PS + diphosphate_H4O7P2 + CMP_C9H14N3O8P | cytosol | 6.3.2.5 | - | -
Phosphopantothenate-cysteine decarboxylase | N-((R)-4'-phosphopantothenoyl)-L-cysteine_C12H23N2O8PS => pantetheine 4'-phosphate_C11H23N2O7PS + CO2_CO2 | cytosol | 4.1.1.36 | - | -
8-amino-7-oxononanoate synthase | pimeloyl-CoA_C28H46N7O19P3S + L-alanine_C3H7NO2 <=> 8-amino-7-oxononanoate_C9H17NO3 + coenzyme A_C21H36N7O16P3S + CO2_CO2 | cytosol | 2.3.1.47 | - | -
Adenosylmethionine-8-amino-7-oxononanoate aminotransferase | 8-amino-7-oxononanoate_C9H17NO3 + S-adenosyl-L-methionine_C15H22N6O5S <=> 7,8-diaminononanoate_C9H20N2O2 + S-adenosyl-4-methylthio-2-oxobutanoate_C15H19N5O6S | cytosol | 2.6.1.62 | BIO3 [YNR058W] | -
Mitochondrial holo-[acyl-carrier-protein] synthase | coenzyme A_C21H36N7O16P3S => adenosine 3',5'-bisphosphate_C10H15N5O10P2 + acyl-carrier protein_HSR | cytosol | 2.7.8.7 | PPT2 [YPL148C] | -
Phospho-pantethiene adenylyltransferase | pantetheine 4'-phosphate_C11H23N2O7PS + ATP_C10H16N5O13P3 => dephospho-CoA_C21H35N7O13P2S + diphosphate_H4O7P2 | cytosol | 2.7.7.3 | - | -
Dephosphocoa kinase | dephospho-CoA_C21H35N7O13P2S + ATP_C10H16N5O13P3 => coenzyme A_C21H36N7O16P3S + ADP_C10H15N5O10P2 | cytosol | 2.7.1.24 | - | -
Hypothetical enzyme | 3 malonyl-CoA_C24H38N7O19P3S => 2 coenzyme A_C21H36N7O16P3S + pimeloyl-CoA_C28H46N7O19P3S + 2 CO2_CO2 | cytosol | - | - | -
Aspartate alpha-decarboxylase | L-aspartate_C4H7NO4 => beta-alanine_C3H7NO2 + CO2_CO2 | cytosol | 4.1.1.11 | - | -
Phospho-pantethiene adenylyltransferase | pantetheine 4'-phosphate_C11H23N2O7PS + ATP_C10H16N5O13P3 => diphosphate_H4O7P2 + dephospho-CoA_C21H35N7O13P2S | mitochondrion | 2.7.7.3 | - | -
Dephosphocoa kinase | ATP_C10H16N5O13P3 + dephospho-CoA_C21H35N7O13P2S => ADP_C10H15N5O10P2 + coenzyme A_C21H36N7O16P3S | mitochondrion | 2.7.1.24 | - | -
Ketol-acid reductoisomerase, mitochondrial | 2-dehydropantoate_C6H10O4 + NADPH_C21H30N7O17P3 => NADP(+)_C21H28N7O17P3 + (R)-pantoate_C6H12O4 | mitochondrion | 1.1.1.86 | ILV5 [YLR355C] | -

Genes: ECM31, BIO2, BIO4, BIO3, PPT2, CAB1, PAN5, PAN6, ILV5